A KEGG organism pathway
Organism: Mycobacterium tuberculosis RGTB327 (Prokaryotes > Bacteria > Actinomycetota > Mycobacterium)
Derived from the reference map by orthology, which does not show that the pathway is active here.

Reactions
  5-Carboxy-2-pentenoyl-CoA => (3S)-3-Hydroxyadipyl-CoA. 5-Carboxy-2-pentenoyl-CoA + H2O <=> (3S)-3-Hydroxyadipyl-CoA (R06942, EC 4.2.1.17). Catalysed by enoyl-CoA hydratase: MRGA327_06690, MRGA327_09220, MRGA327_15330, MRGA327_18670; 3-hydroxyacyl-CoA dehydrogenase / enoyl-CoA hydratase / 3-hydroxybutyryl-CoA epimerase: MRGA327_05395.
  (3S)-3-Hydroxyadipyl-CoA => 3-Oxoadipyl-CoA. (3S)-3-Hydroxyadipyl-CoA + NAD+ <=> 3-Oxoadipyl-CoA + NADH + H+ (R06941, EC 1.1.1.35). Catalysed by 3-hydroxyacyl-CoA dehydrogenase / enoyl-CoA hydratase / 3-hydroxybutyryl-CoA epimerase: MRGA327_05395.
  Cyclohexane => Cyclohexanol. Cyclohexane + Oxygen + NADH + H+ <=> Cyclohexanol + NAD+ + H2O (R06945, EC 1.14.15.3). Catalysed by alkane 1-monooxygenase: MRGA327_20020.

Name of this pathway: Caprolactam degradation - Mycobacterium tuberculosis RGTB327
KEGG pathway mtg00930
Class: Metabolism > Xenobiotics biodegradation and metabolism
